AGORA2 Paraclostridium bifermentans ATCC 638, a genome-scale metabolic model of Paraclostridium bifermentans ATCC 638: subsystems with one or two reactions
Reactions are grouped by the subsystem they have in other AGORA2 strains.

- acyl carrier protein + Acetyl-CoA ⇌ Acetyl-ACP + CoA in the cytoplasm. Acetyl Coenzyme A Acp Transacylase (EC 2.3.1.38), encoded by Paraclostridium_bifermentans_ATCC_638__.RAST.CDS.2656 and Paraclostridium_bifermentans_ATCC_638__.RAST.CDS.2661.
- acyl carrier protein + Malonyl-CoA ⇌ CoA + Malonyl-[acyl-carrier protein] in the cytoplasm. Malonyl Coenzyme A-Acp Transacylase (EC 2.3.1.85), encoded by Paraclostridium_bifermentans_ATCC_638__.RAST.CDS.2659.
Subsystem: Fatty acid oxidation

- L-cysteinylglycine + H2O → L-cysteine + Glycine in the cytoplasm. Alanyl Aminopeptidase (Cys-Gly) (EC 3.4.11.1, 3.4.11.2, 3.4.11.23, 3.4.13.-, 3.4.13.18), encoded by Paraclostridium_bifermentans_ATCC_638__.RAST.CDS.1220 or Paraclostridium_bifermentans_ATCC_638__.RAST.CDS.57 or Paraclostridium_bifermentans_ATCC_638__.RAST.CDS.872 or Paraclostridium_bifermentans_ATCC_638__.RAST.CDS.1928 or Paraclostridium_bifermentans_ATCC_638__.RAST.CDS.1879 or Paraclostridium_bifermentans_ATCC_638__.RAST.CDS.2608 or Paraclostridium_bifermentans_ATCC_638__.RAST.CDS.315.
- L-cysteinylglycine + L-glutamate → Reduced glutathione + H2O in the cytoplasm. Gamma-glutamyltransferase (EC 2.3.2.2), no gene assigned.
Subsystem: Glutathione metabolism

- 2-Carboxy-2,5-dihydro-5-oxofuran-2-acetate + H+ → 5-Oxo-4,5-dihydrofuran-2-acetate + CO2 in the cytoplasm. 4-carboxymuconolactone decarboxylase (EC 4.1.1.44), encoded by Paraclostridium_bifermentans_ATCC_638__.RAST.CDS.101.
Subsystem: Benzoate degradation

- NG,NG-Dimethyl-L-arginine + H2O ⇌ L-citrulline + Dimethylamine in the cytoplasm. NG,NG-Dimethyl-L-arginine dimethylamidohydrolase (EC 3.5.3.18), encoded by Paraclostridium_bifermentans_ATCC_638__.RAST.CDS.2946.
- H2O + Peptide-L-methionine + Oxidized thioredoxin ⇌ Peptide-L-methionine (R)-S-oxide + Reduced thioredoxin in the cytoplasm. Peptide-methionine thioredoxin-disulfide S-oxidoreductase, encoded by Paraclostridium_bifermentans_ATCC_638__.RAST.CDS.203.
Subsystem: Others

- 3 Oxidized ferredoxin + 3 H2O + Hydrogen sulfide ⇌ 3 Reduced ferredoxin + 2 H+ + Sulfite in the cytoplasm. Sulfite reductase (ferredoxin) (EC 1.8.7.1), encoded by Paraclostridium_bifermentans_ATCC_638__.RAST.CDS.1961.
- H+ + NADPH + Oxidized thioredoxin ⇌ NADP+ + Reduced thioredoxin in the cytoplasm. Thioredoxin reductase (EC 1.8.1.9), encoded by Paraclostridium_bifermentans_ATCC_638__.RAST.CDS.2549 or Paraclostridium_bifermentans_ATCC_638__.RAST.CDS.2820 or Paraclostridium_bifermentans_ATCC_638__.RAST.CDS.2316.
Subsystem: Sulfur metabolism

- L-Glutamyl-tRNA(Glu) + H+ + NADPH → L-Glutamate 1-semialdehyde + NADP+ + tRNA (Glu) in the cytoplasm. glutamyl-tRNA reductase (EC 1.2.1.70), encoded by Paraclostridium_bifermentans_ATCC_638__.RAST.CDS.96.
- ATP + L-glutamate + tRNA (Glu) → AMP + L-Glutamyl-tRNA(Glu) + Diphosphate in the cytoplasm. Glutamyl-tRNA synthetase (EC 6.1.1.17), encoded by Paraclostridium_bifermentans_ATCC_638__.RAST.CDS.11.
Subsystem: tRNA Charging

- CO2 + H2O ⇌ H+ + Bicarbonate in the cytoplasm. Carboxylic Acid Dissociation (EC 4.2.1.1), encoded by Paraclostridium_bifermentans_ATCC_638__.RAST.CDS.200 or Paraclostridium_bifermentans_ATCC_638__.RAST.CDS.1145.
Subsystem: Miscellaneous

- H+ + L-tryptophan → CO2 + Tryptamine in the cytoplasm. L-Tryptophan Decarboxy-Lyase (EC 4.1.1.28), encoded by Paraclostridium_bifermentans_ATCC_638__.RAST.CDS.510.
- H2O + L-tryptophan → Indole + Ammonium + Pyruvate in the cytoplasm. Tryptophanase (L-tryptophan) irreversible, encoded by Paraclostridium_bifermentans_ATCC_638__.RAST.CDS.967.
Subsystem: Tryptophan metabolism

- 2-Methylnaphthalene + Fumarate → Naphthyl-2-methyl-succinic acid in the cytoplasm. Spore photoproduct lyase (EC 4.1.99.-), encoded by Paraclostridium_bifermentans_ATCC_638__.RAST.CDS.1795.
Subsystem: Naphthalene degradation

- H+ + Oxaloacetate → CO2 + Pyruvate in the cytoplasm. Oxaloacetate Decarboxylase (EC 1.1.1.38, 1.1.1.40, 4.1.1.-, 4.1.1.3), encoded by Paraclostridium_bifermentans_ATCC_638__.RAST.CDS.2326 or Paraclostridium_bifermentans_ATCC_638__.RAST.CDS.1255 or Paraclostridium_bifermentans_ATCC_638__.RAST.CDS.2323.
- ATP + D-glycerate → 3-Phospho-D-glycerate + ADP + H+ in the cytoplasm. ATP:(R)-Glycerate 3-Phosphotransferase Ec:2.7.1.31, encoded by Paraclostridium_bifermentans_ATCC_638__.RAST.CDS.2954 or Paraclostridium_bifermentans_ATCC_638__.RAST.CDS.1977.
Subsystem: Unassigned

- H2O + Diphosphate → H+ + 2 phosphate in the cytoplasm. Inorganic Diphosphatase (EC 3.6.1.1), encoded by Paraclostridium_bifermentans_ATCC_638__.RAST.CDS.259.
Subsystem: Oxidative phosphorylation

- H2O + Raffinose → D-Galactose + Sucrose in the cytoplasm. Raffinose galactohydrolase (EC 3.2.1.22), no gene assigned.
- H2O + Sucrose → D-Fructose + D-glucose in the cytoplasm. sucrose hydrolyzing enzyme (EC 3.2.1.26), no gene assigned.
Subsystem: Plant polysaccharide degradation

- ATP + Lipoate ⇌ lipoyl-AMP(1-) + Diphosphate in the cytoplasm. RE1944 (EC 2.3.1.65), encoded by Paraclostridium_bifermentans_ATCC_638__.RAST.CDS.341.
Subsystem: Lipoate metabolism

- Isochorismate → Pyruvate + Salicylic acid, o-Hydroxybenzoic acid in the cytoplasm. Isochorismate pyruvate-lyase (salicylate-forming) (EC 4.1.99.-), encoded by Paraclostridium_bifermentans_ATCC_638__.RAST.CDS.1795.
Subsystem: Biosynthesis of siderophore group nonribosomal peptides

- ATP + H2O + Selenide → AMP + phosphate + Selenophosphate in the cytoplasm. Selenophosphate Synthase (EC 2.7.9.3), encoded by Paraclostridium_bifermentans_ATCC_638__.RAST.CDS.724.
Subsystem: Selenoamino acid metabolism

- dTDP-4-dehydro-6-deoxy-L-mannose(2-) + H+ + NADPH ⇌ dTDP-L-rhamnose + NADP+ in the cytoplasm. dTDP-4-dehydrorhamnose reductase, reversible (EC 1.1.1.133), encoded by Paraclostridium_bifermentans_ATCC_638__.RAST.CDS.2021.
Subsystem: Lipopolysaccharide biosynthesis